Xenobiotics metabolism in Campylobacter coli LMG 23342
Subsystem of AGORA2 Campylobacter coli LMG 23342, a genome-scale metabolic model of Campylobacter coli LMG 23342, version 2.01. It holds 24 reactions and 16 genes.

reaction | equation | compartment | EC | gene rule | PMID
alcophosphamide:NAD+ oxidoreductase | Aldophosphamide + proton + Nicotinamide adenine dinucleotide - reduced ⇌ Alcophosphamide + Nicotinamide adenine dinucleotide | cytosol | - | CCO78_RS00435 or WP_002832443.1 | -
2-carboxybenzaldehyde dehydrogenase | Water + Nicotinamide adenine dinucleotide + o-Formylbenzoic acid ⇌ 2 proton + Nicotinamide adenine dinucleotide - reduced + Phthalate | cytosol | - | CCO78_RS05445 or WP_002804984.1 | -
cyclohexane-1,2-dione acylhydrolase (decyclizing) | 6-Oxohexanoate + proton ⇌ Cyclohexan-1,2-dione + Water | cytosol | - | FOC43_RS07425 [WP_002779903.1] | -
cis-3-Chloro-2-propene-1-ol:NAD+ oxidoreductase | cis-3-Chloro-2-propene-1-ol + Nicotinamide adenine dinucleotide ⇌ cis-3-Chloroallyl aldehyde + proton + Nicotinamide adenine dinucleotide - reduced | cytosol | - | WP_002832443.1 or CCO78_RS00435 | -
5,6-dihydro-5-fluorouracil amidohydrolase | 5,6-Dihydro-5-fluorouracil + Water ⇌ alpha-Fluoro-beta-ureidopropionic acid + proton | cytosol | - | CCO78_RS04530 | -
5-deoxy-5-fluorocytidine aminohydrolase | 5-Deoxy-5-fluorocytidine + Water + proton ⇌ 5-Deoxy-5-fluorouridine + Ammonium | cytosol | - | CCO78_RS02055 | -
formaldehyde:NAD+ oxidoreductase (mycothiol-formylating) | formaldehyde + Mycothiol + Nicotinamide adenine dinucleotide ⇌ proton + Nicotinamide adenine dinucleotide - reduced + S-Formylmycothiol | cytosol | - | CCO78_RS05445 or WP_002804984.1 | -
5-fluorouridine monophosphate:diphosphate phospho-alpha-D-ribosyl-transferase | 5-Fluorouracil + proton + 5-Phospho-alpha-D-ribose 1-diphosphate ⇌ 5-Fluorouridine monophosphate + Diphosphate | cytosol | - | purF [WP_002777919.1] or CCO78_RS06005 | -
ATP:guanidinoethyyl-methyl-phosphate phosphotransferase | ATP + Guanidinoethyl methyl phosphate ⇌ ADP + proton + N-Phosphoguanidinoethyl methyl phosphate | cytosol | - | CCO78_RS06860 | -
Trichloroethanol:NAD+ Oxidoreductase | Chloral Hydrate + proton + Nicotinamide adenine dinucleotide - reduced → Trichloroethanol + Water + Nicotinamide adenine dinucleotide | cytosol | 1.1.1.1 | CCO78_RS00435 or WP_002832443.1 | -
4-Hydroxymethylsalicylaldehyde: NAD+ Oxidoreductase | 2-Hydroxy-4-hydroxymethyl-benzaldehyde + Water + Nicotinamide adenine dinucleotide ⇌ 4-Hydroxymethylsalicylate + 2 proton + Nicotinamide adenine dinucleotide - reduced | cytosol | - | WP_002804984.1 or CCO78_RS05445 | -
1-Hydroxy-2-naphthaldehyde: NAD+ Oxidoreductase | 1-Hydroxy-2-naphthaldehyde + Water + Nicotinamide adenine dinucleotide ⇌ 1-Hydroxy-2-naphthoate + 2 proton + Nicotinamide adenine dinucleotide - reduced | cytosol | - | WP_002804984.1 or CCO78_RS05445 | -
4-hydroxy-5-phenyltetrahydro-1,3-oxazin-2-one:NAD+ oxidoreductase | 4-Hydroxy-5-phenyltetrahydro-1,3-oxazin-2-one + Nicotinamide adenine dinucleotide ⇌ 5-Phenyl-1,3-oxazinane-2,4-dione + proton + Nicotinamide adenine dinucleotide - reduced | cytosol | - | CCO78_RS00435 or WP_002832443.1 | -
ATP:5-methyldeoxycytidine-5-phosphate phosphotransferase | ATP + Deoxy-5-methylcytidylate ⇌ 5-Methyldeoxycytidine diphosphate + ADP | cytosol | - | pyrH [WP_002776232.1] | -
3-Methylsalicylaldehyde: NAD+ Oxidoreductase | Water + 2-Hydroxy-3-methylbenzaldehyde + Nicotinamide adenine dinucleotide ⇌ 3-Methylsalicylate + 2 proton + Nicotinamide adenine dinucleotide - reduced | cytosol | - | CCO78_RS05445 or WP_002804984.1 | -
1-Naphthaldehyde: NAD+ Oxidoreductase | 1-Naphthaldehyde + Water + Nicotinamide adenine dinucleotide ⇌ alpha-Naphthoic acid + 2 proton + Nicotinamide adenine dinucleotide - reduced | cytosol | - | CCO78_RS05445 or WP_002804984.1 | -
2-Naphthaldehyde: NAD+ Oxidoreductase | 2-Naphthaldehyde + Water + Nicotinamide adenine dinucleotide ⇌ beta-Naphthoic acid + 2 proton + Nicotinamide adenine dinucleotide - reduced | cytosol | - | CCO78_RS05445 or WP_002804984.1 | -
Penicillin hydrolase | Water + Penicillin ⇌ proton + Penicilloic acid | cytosol | - | CCO78_RS04530 | -
Pentanamide amidohydrolase | Water + Pentanamide ⇌ Valeric Acid + Ammonium | cytosol | - | WP_002781024.1 or FOC43_RS08495 [WP_002790390.1] | -
Penicillin G Hydrolase | Water + Penicillin G → Benzylpenicilloic acid + proton | cytosol | - | CCO78_RS04530 | -
2-phenyl-1,3-propanediol monocarbamate:NAD+ oxidoreductase | 2-Phenyl-1,3-propanediol monocarbamate + Nicotinamide adenine dinucleotide ⇌ 3-Carbamoyl-2-phenylpropionaldehyde + proton + Nicotinamide adenine dinucleotide - reduced | cytosol | - | CCO78_RS00435 or WP_002832443.1 | -
trans-3-Chloro-2-propene-1-ol:NAD+ oxidoreductase | Nicotinamide adenine dinucleotide + trans-3-Chloro-2-propene-1-ol ⇌ proton + Nicotinamide adenine dinucleotide - reduced + trans-3-Chloroallyl aldehyde | cytosol | - | WP_002832443.1 or CCO78_RS00435 | -
6-thioinosine 5-monophosphate:NAD+ oxidoreductase | 6-Thioinosine 5-monophosphate + Water + Nicotinamide adenine dinucleotide ⇌ 6-Thioxanthine 5-monophosphate + proton + Nicotinamide adenine dinucleotide - reduced | cytosol | - | WP_002786377.1 | -
ATP:viomycin O-phosphotransferase | ATP + Viomycin ⇌ ADP + proton + O-Phosphoviomycin | cytosol | - | FOC43_RS06245 [WP_002778018.1] or CCO78_RS01470 | -